A KEGG organism pathway
Organism: Salmonella enterica subsp. enterica serovar Paratyphi A ATCC9150 (Prokaryotes > Bacteria > Enterobacteria > Salmonella)
Genes are placed on KEGG's reference pathway by orthology. The organism may not use every step.

[Reaction sequence 1]
1) L-Glutamate => N-Acetyl-L-glutamate. Acetyl-CoA + L-Glutamate <=> CoA + N-Acetyl-L-glutamate (R00259, EC 2.3.1.1). Catalysed by amino-acid N-acetyltransferase: argA (SPA2857).
2) N-Acetyl-L-glutamate => N-Acetyl-L-glutamate 5-phosphate. ATP + N-Acetyl-L-glutamate <=> ADP + N-Acetyl-L-glutamate 5-phosphate (R02649, EC 2.7.2.8). Catalysed by acetylglutamate kinase: argB (SPA3960).
3) N-Acetyl-L-glutamate 5-phosphate => N-Acetyl-L-glutamate 5-semialdehyde. N-Acetyl-L-glutamate 5-semialdehyde + Orthophosphate + NADP+ <=> N-Acetyl-L-glutamate 5-phosphate + NADPH + H+ (R03443, EC 1.2.1.38). Catalysed by N-acetyl-gamma-glutamyl-phosphate reductase: argC (SPA3959).
4) N-Acetyl-L-glutamate 5-semialdehyde => N-Acetylornithine. N-Acetylornithine + 2-Oxoglutarate <=> N-Acetyl-L-glutamate 5-semialdehyde + L-Glutamate (R02283, EC 2.6.1.11). Catalysed by acetylornithine/N-succinyldiaminopimelate aminotransferase: argD (SPA3334).
5) N-Acetylornithine => L-Ornithine. N-Acetylornithine + H2O <=> Acetate + L-Ornithine (R00669, EC 3.5.1.16). Catalysed by acetylornithine deacetylase: argE (SPA3958).

[Reaction sequence 2]
1) Carbamoyl phosphate + L-Ornithine => L-Citrulline. Carbamoyl phosphate + L-Ornithine <=> Orthophosphate + L-Citrulline (R01398, EC 2.1.3.3). Catalysed by ornithine carbamoyltransferase: SPA4265, argI (SPA4269).
2) L-Citrulline + L-Aspartate => N-(L-Arginino)succinate. ATP + L-Citrulline + L-Aspartate <=> AMP + Diphosphate + N-(L-Arginino)succinate (R01954, EC 6.3.4.5). Catalysed by argininosuccinate synthase: argG (SPA3158).
3) N-(L-Arginino)succinate => L-Arginine + Fumarate. N-(L-Arginino)succinate <=> Fumarate + L-Arginine (R01086, EC 4.3.2.1). Catalysed by argininosuccinate lyase: argH (SPA3961).

[Reaction sequence 3 (genes listed for only part of it)]
1) Ammonia => L-Glutamine. ATP + L-Glutamate + Ammonia <=> ADP + Orthophosphate + L-Glutamine (R00253, EC 6.3.1.2). Catalysed by glutamine synthetase: glnA (SPA3848).
2) L-Glutamine => Carbamoyl phosphate. 2 ATP + L-Glutamine + HCO3- + H2O <=> 2 ADP + Orthophosphate + L-Glutamate + Carbamoyl phosphate (R00575, EC 6.3.5.5). Catalysed by carbamoyl-phosphate synthase large subunit: carB (SPA0068); carbamoyl-phosphate synthase small subunit: carA (SPA0067).
3) Carbamoyl phosphate => L-Citrulline. Reaction R01398 (SPA4265, argI), as in step 1 of reaction sequence 2.
4) L-Citrulline => N-(L-Arginino)succinate. Reaction R01954 (argG), as in step 2 of reaction sequence 2.
5) N-(L-Arginino)succinate => L-Arginine. Reaction R01086 (argH), as in step 3 of reaction sequence 2.
6) L-Arginine => CO2 + Ammonia. Reaction R13308. No gene is listed for this step.

[Further reactions]
* N-Acetyl-L-citrulline => L-Citrulline. N-Acetyl-L-citrulline + H2O <=> Acetate + L-Citrulline (R09107, EC 3.5.1.16). Catalysed by acetylornithine deacetylase: argE.
* L-Glutamate <=> Ammonia. L-Glutamate + NAD+ + H2O <=> 2-Oxoglutarate + Ammonia + NADH + H+ (R00243, EC 1.4.1.3). Catalysed by glutamate dehydrogenase (NAD(P)+): SPA1078.
* Ammonia <=> Carbamoyl phosphate. ATP + Ammonia + HCO3- <=> ADP + Carbamoyl phosphate + H2O (R00150, EC 2.7.2.2). Catalysed by carbamate kinase: arcC (SPA2191), SPA4266.
* L-Glutamate <=> Ammonia. L-Glutamate + NADP+ + H2O <=> 2-Oxoglutarate + Ammonia + NADPH + H+ (R00248, EC 1.4.1.3, 1.4.1.4). Catalysed by glutamate dehydrogenase (NAD(P)+): SPA1078; glutamate dehydrogenase (NADP+): gdhA (SPA1545).
* L-Arginine <=> L-Citrulline. L-Arginine + H2O <=> L-Citrulline + Ammonia (R00552, EC 3.5.3.6). Catalysed by arginine deiminase: SPA4267.
* L-Glutamine => Ammonia. L-Glutamine + H2O <=> L-Glutamate + Ammonia (R00256, EC 3.5.1.2, 6.3.5.5). Catalysed by glutaminase: yneH (SPA1330); carbamoyl-phosphate synthase large subunit: carB; carbamoyl-phosphate synthase small subunit: carA.
* 2-Oxoglutarate => L-Glutamate. L-Alanine + 2-Oxoglutarate <=> Pyruvate + L-Glutamate (R00258, EC 2.6.1.2). Catalysed by alanine-synthesizing transaminase: yfbQ (SPA0533).
* 2-Oxoglutarate => L-Glutamate. L-Aspartate + 2-Oxoglutarate <=> Oxaloacetate + L-Glutamate (R00355, EC 2.6.1.1). Catalysed by aspartate aminotransferase: aspC (SPA1800).

[Compounds on the reference map, across all species]
CO2; Ammonia; L-Glutamate; 2-Oxoglutarate; L-Aspartate; L-Arginine; L-Glutamine; L-Ornithine; Urea; Fumarate; Carbamoyl phosphate; L-Citrulline; N-Acetylornithine; N-Acetyl-L-glutamate; Urea-1-carboxylate; N-Acetyl-L-glutamate 5-semialdehyde; N-(L-Arginino)succinate; N-Acetyl-L-glutamate 5-phosphate; N-Acetyl-L-citrulline; LysW-L-glutamate; LysW-L-glutamyl 5-phosphate; LysW-L-glutamate 5-semialdehyde; LysW-L-ornithine

This pathway is Arginine biosynthesis - Salmonella enterica subsp. enterica serovar Paratyphi A ATCC9150.
KEGG pathway spt00220
Class: Metabolism > Amino acid metabolism

[Modules complete in this genome]
* Ornithine biosynthesis, glutamate => ornithine (M00028)
* Arginine biosynthesis, ornithine => arginine (M00844)

[Related pathways]
* Citrate cycle (TCA cycle); Pyrimidine metabolism; Alanine, aspartate and glutamate metabolism; Arginine and proline metabolism; D-Amino acid metabolism; Nitrogen metabolism
